GCA_029023865.1 (dienerlab/2026_strain_course): L-isoleucine degradation I
Organism: an organism or community that the file does not name
25 reactions and 4 genes.

reaction | equation | compartment | EC | gene rule | PMID
rxn00598_c0: Succinyl-CoA:acetyl-CoA C-acyltransferase | CoA + 3-Oxoadipyl-CoA → Acetyl-CoA + Succinyl-CoA | cytosol | 2.3.1.16, 2.3.1.9 | CP118969_1_609 or CP118969_1_855 | -
rxn00676_c0: acetyl-CoA:propanoyl-CoA 2-C-acetyltransferase | Acetyl-CoA + Propionyl-CoA ⇌ CoA + 2-Methylacetoacetyl-CoA | cytosol | 2.3.1.16, 2.3.1.9 | CP118969_1_609 or CP118969_1_855 | -
rxn00874_c0: butanoyl-CoA:acetyl-CoA C-butanoyltransferase | Acetyl-CoA + Butyryl-CoA ⇌ CoA + 3-Oxohexanoyl-CoA | cytosol | 2.3.1.16, 2.3.1.9 | CP118969_1_609 or CP118969_1_855 | -
rxn02680_c0: Octanoyl-CoA:acetyl-CoA C-acyltransferase | Acetyl-CoA + Octanoyl-CoA ⇌ CoA + 3-Oxodecanoyl-CoA | cytosol | 2.3.1.16, 2.3.1.9 | CP118969_1_609 or CP118969_1_855 | -
rxn02804_c0: myristoyl-CoA:acetylCoA C-myristoyltransferase | Acetyl-CoA + Myristoyl-CoA ⇌ CoA + 3-Oxopalmitoyl-CoA | cytosol | 2.3.1.16, 2.3.1.9 | CP118969_1_609 or CP118969_1_855 | -
rxn03243_c0: Decanoyl-CoA:acetyl-CoA C-acyltransferase | Acetyl-CoA + Decanoyl-CoA ⇌ CoA + 3-Oxododecanoyl-CoA | cytosol | 2.3.1.16, 2.3.1.9 | CP118969_1_609 or CP118969_1_855 | -
rxn03248_c0: Hexanoyl-CoA:acetyl-CoA C-acyltransferase | Acetyl-CoA + Hexanoyl-CoA ⇌ CoA + 3-Oxooctanoyl-CoA | cytosol | 2.3.1.16, 2.3.1.9 | CP118969_1_609 or CP118969_1_855 | -
rxn03796_c0: rxn03796 | CoA + Benzoyl acetyl-CoA ⇌ H+ + Acetyl-CoA + Benzoyl-CoA | cytosol | 2.3.1.16, 2.3.1.9 | CP118969_1_609 or CP118969_1_855 | -
rxn05831_c0: Acyl-CoA:acetyl-CoA C-acyltransferase | Acetyl-CoA + Acyl-CoA ⇌ CoA + 3-Oxoacyl-CoA | cytosol | 2.3.1.16, 2.3.1.9 | CP118969_1_609 or CP118969_1_855 | -
rxn06510_c0: Lauroyl-CoA:acetyl-CoA C-acyltransferase | Acetyl-CoA + Lauroyl-CoA ⇌ CoA + 3-Oxotetradecanoyl-CoA | cytosol | 2.3.1.16, 2.3.1.9 | CP118969_1_609 or CP118969_1_855 | -
rxn07681_c0: rxn07681 | Acetyl-CoA + OPC6-CoA ⇌ CoA + 3-Oxo-OPC8-CoA | cytosol | 2.3.1.16, 2.3.1.9 | CP118969_1_609 or CP118969_1_855 | -
rxn07685_c0: rxn07685 | Acetyl-CoA + OPC4-CoA ⇌ CoA + 3-Oxo-OPC6-CoA | cytosol | 2.3.1.16, 2.3.1.9 | CP118969_1_609 or CP118969_1_855 | -
rxn07689_c0: rxn07689 | Acetyl-CoA + (+)-7-Isojasmonic acid CoA ⇌ CoA + 3-Oxo-OPC4-CoA | cytosol | 2.3.1.16, 2.3.1.9 | CP118969_1_609 or CP118969_1_855 | -
rxn07727_c0: rxn07727 | Acetyl-CoA + (4Z,7Z,10Z,13Z,16Z,19Z)-Docosahexaenoyl-CoA ⇌ CoA + (6Z,9Z,12Z,15Z,18Z,21Z)-3-Oxotetracosahexa-6,9,12,15,18,21-enoyl-CoA | cytosol | 2.3.1.16, 2.3.1.9 | CP118969_1_609 or CP118969_1_855 | -
rxn07743_c0: rxn07743 | Acetyl-CoA + (4Z,7Z,10Z,13Z,16Z)-Docosapentaenoyl-CoA ⇌ CoA + (6Z,9Z,12Z,15Z,18Z)-3-Oxotetracosapenta-6,9,12,15,18-enoyl-CoA | cytosol | 2.3.1.16, 2.3.1.9 | CP118969_1_609 or CP118969_1_855 | -
rxn07880_c0: 7-methyl-3-oxo-6-octenoyl-CoA:acetyl-CoA C-acyltransferase | CoA + 7-Methyl-3-oxo-6-octenoyl-CoA ⇌ Acetyl-CoA + 5-Methylhex-4-enoyl-CoA | cytosol | 2.3.1.16, 2.3.1.9 | CP118969_1_609 or CP118969_1_855 | -
rxn07884_c0: 3-methylcrotonyl-CoA:acetyl-CoA C-acyltransferase | CoA + 5-Methyl-3-oxo-4-hexenoyl-CoA ⇌ H+ + Acetyl-CoA + Dimethylacryloyl-CoA | cytosol | 2.3.1.16, 2.3.1.9 | CP118969_1_609 or CP118969_1_855 | -
rxn00806_c0: L-Leucine:2-oxoglutarate aminotransferase | 2-Oxoglutarate + L-Leucine ⇌ L-Glutamate + 4MOP | cytosol | 2.6.1.42 | CP118969_1_1305 | -
rxn00903_c0: L-Valine:2-oxoglutarate aminotransferase | 2-Oxoglutarate + L-Valine ⇌ L-Glutamate + 3-Methyl-2-oxobutanoate | cytosol | 2.6.1.42 | CP118969_1_1305 | -
rxn01575_c0: L-Isoleucine:2-oxoglutarate aminotransferase | 2-Oxoglutarate + L-Isoleucine ⇌ L-Glutamate + 3MOP | cytosol | 2.6.1.42 | CP118969_1_1305 | -
rxn02269_c0: (S)-3-methyl-2-oxopentanoate:NAD+ 2-oxidoreductase (CoA-methylbutanoylating) | NAD + CoA + 3MOP → CO2 + NADH + 2-Methylbutyryl-CoA | cytosol | 1.2.1.25 | CP118969_1_61 | -
rxn00899_c0: 3-methyl-2-oxobutanoate:NAD+ oxidoreductase (CoA-mehtylpropanoylating) | NAD + CoA + 3-Methyl-2-oxobutanoate → CO2 + NADH + Isobutyryl-CoA | cytosol | 1.2.1.25 | CP118969_1_61 | -
rxn01207_c0: 4-methyl-2-oxopentanoate:NAD+ oxidoreductase (CoA-mehtylpropanoylating) | NAD + CoA + 4MOP → CO2 + NADH + Isovaleryl-CoA | cytosol | 1.2.1.25 | CP118969_1_61 | -
rxn03288_c0: acetyl-CoA C-acyltransferase, putative / 3-ketoacyl-CoA thiolase, putative | CoA + 3alpha,7alpha-Dihydroxy-5beta-24-oxocholestanoyl-CoA → Propionyl-CoA + Chenodeoxyglycocholoyl-CoA | cytosol | 2.3.1.16, 2.3.1.9 | CP118969_1_609 or CP118969_1_855 | -
rxn08767_c0: 3-ketoacyl-CoA thiolase | CoA + 3-Oxostearoyl-CoA → H+ + Acetyl-CoA + Palmitoyl-CoA | cytosol | 2.3.1.16, 2.3.1.9 | CP118969_1_609 or CP118969_1_855 | -

Genes: CP118969_1_609, CP118969_1_855, CP118969_1_1305, CP118969_1_61